Pathway: Lysine biosynthesis - Francisella tularensis subsp. holarctica PHIT-FT049
KEGG pathway fto00300
Organism: Francisella tularensis subsp. holarctica PHIT-FT049 (Prokaryotes > Bacteria > other Gammaproteobacteria > Francisella)
Projected from a reference pathway through KEGG orthologs, so not all of it need apply to this organism.
Class: Metabolism > Amino acid metabolism

## Reactions
* 4-Phospho-L-aspartate => L-Aspartate 4-semialdehyde. L-Aspartate 4-semialdehyde + Orthophosphate + NADP+ <=> 4-Phospho-L-aspartate + NADPH + H+ (R02291, EC 1.2.1.11). Catalysed by aspartate-semialdehyde dehydrogenase: X557_02655.
* meso-2,6-Diaminoheptanedioate => L-Lysine. meso-2,6-Diaminoheptanedioate <=> L-Lysine + CO2 (R00451, EC 4.1.1.20). Catalysed by diaminopimelate decarboxylase: X557_01445, X557_09465.
* meso-2,6-Diaminoheptanedioate => UDP-N-acetylmuramoyl-L-alanyl-gamma-D-glutamyl-meso-2,6-diaminopimelate. ATP + UDP-N-acetylmuramoyl-L-alanyl-D-glutamate + meso-2,6-Diaminoheptanedioate <=> ADP + Orthophosphate + UDP-N-acetylmuramoyl-L-alanyl-gamma-D-glutamyl-meso-2,6-diaminopimelate (R02788, EC 6.3.2.13). Catalysed by UDP-N-acetylmuramoyl-L-alanyl-D-glutamate--2,6-diaminopimelate ligase: X557_02635.
* UDP-N-acetylmuramoyl-L-alanyl-gamma-D-glutamyl-meso-2,6-diaminopimelate => UDP-N-acetylmuramoyl-L-alanyl-D-glutamyl-6-carboxy-L-lysyl-D-alanyl-D-alanine. ATP + UDP-N-acetylmuramoyl-L-alanyl-gamma-D-glutamyl-meso-2,6-diaminopimelate + D-Alanyl-D-alanine <=> ADP + Orthophosphate + UDP-N-acetylmuramoyl-L-alanyl-D-glutamyl-6-carboxy-L-lysyl-D-alanyl-D-alanine (R04617, EC 6.3.2.10). Catalysed by UDP-N-acetylmuramoyl-tripeptide--D-alanyl-D-alanine ligase: X557_02645.
